One subsystem of AGORA2 Helicobacter pylori GAM114Ai, a genome-scale metabolic model of Helicobacter pylori GAM114Ai, version 2.01: 3 reactions and 6 genes.
Reactions are grouped by the subsystem they have in other AGORA2 strains.

1. Superoxide Dismutase, EC 1.15.1.1
   2 H+ + 2 superoxide => Hydrogen peroxide + O2  (cytoplasm)
   Genes: HMPREF1396_RS06795

2. hydrogen peroxide reductase (thioredoxin), EC 1.11.1.7
   Hydrogen peroxide + Reduced thioredoxin => 2 H2O + Oxidized thioredoxin  (cytoplasm)
   Genes: HMPREF1396_RS08430 or HMPREF1396_RS07160

3. Hydrogen-Peroxide:Hydrogen-Peroxide Oxidoreductase Ec:1.11.1.6
   2 Hydrogen peroxide => 2 H2O + O2  (cytoplasm)
   Genes: WP_000247392.1 or HMPREF1396_RS05675 or HMPREF1396_RS06925 or HMPREF1396_RS06925 or HMPREF1396_RS05675 or WP_000247392.1

Genes: HMPREF1396_RS06795, HMPREF1396_RS08430, HMPREF1396_RS07160, WP_000247392.1, HMPREF1396_RS05675, HMPREF1396_RS06925

Subsystem: ROS detoxification